One subsystem of AGORA2 Staphylococcus aureus NN54, a genome-scale metabolic model of Staphylococcus aureus NN54, version 2.01: 13 reactions and 16 genes.

1. N-Acetylneuraminate lyase, EC 4.1.3.3
   N-acetylneuraminate => N-acetyl-D-mannosamine + Pyruvate  (cytosol)
   Genes: NN54_RS00400

2. N-Acetyl-D-Mannosamine Kinase, EC 2.7.1.60
   N-acetyl-D-mannosamine + ATP => N-acetyl-D-mannosamine 6-phosphate(2-) + ADP + H+  (cytosol)
   Genes: NN54_RS00395

3. N-acetylmannosamine 6-phosphate epimerase, EC 5.1.3.9
   N-acetyl-D-mannosamine 6-phosphate(2-) <=> N-acetyl-D-glucosamine 6-phosphate(2-)  (cytosol)
   Genes: NN54_RS00385

4. N-Acetylglucosamine-6-Phosphate Deacetylase, EC 3.5.1.25
   N-acetyl-D-glucosamine 6-phosphate(2-) + H2O => Acetate + D-Glucosamine 6-phosphate  (cytosol)
   Genes: NN54_RS07795

5. Glucosamine-6-Phosphate Deaminase, EC 3.5.99.6
   D-Glucosamine 6-phosphate + H2O => D-Fructose 6-phosphate + Ammonium  (cytosol)
   Genes: NN54_RS10455

6. Glutamine-Fructose-6-Phosphate Transaminase, EC 2.6.1.16
   D-Fructose 6-phosphate + L-glutamine => D-Glucosamine 6-phosphate + L-glutamate  (cytosol)
   Genes: 1161392.3.2144.peg

7. UDP-N-acetyl-D-glucosamine 2-epimerase (Hydrolysis), EC 3.2.1.183, 5.1.3.14, 5.1.3.7
   H2O + UDP-N-acetyl-alpha-D-glucosamine(2-) <=> N-acetyl-D-mannosamine + H+ + UDP  (cytosol)
   Genes: NN54_RS01190 or NN54_RS01235 or NN54_RS11360

8. UDP-N-Acetylglucosamine Diphosphorylase, EC 2.7.7.23
   N-Acetyl-D-glucosamine 1-phosphate + H+ + UTP => Diphosphate + UDP-N-acetyl-alpha-D-glucosamine(2-)  (cytosol)
   Genes: 1161392.3.2566_5_4.peg

9. UDP-N-acetylglucosamine 2-epimerase, EC 5.1.3.14
   UDP-N-acetyl-alpha-D-glucosamine(2-) <=> UDP-N-acetyl-D-mannosamine  (cytosol)
   Genes: NN54_RS01190 or NN54_RS11360 or NN54_RS01235

10. beta-1,4-N-acetylmannosaminyltransferase, EC 2.4.1.187
   UDP-N-acetyl-D-mannosamine + Undecaprenyl diphospho N-acetyl-glucosamine <=> N-Acetyl-beta-D-mannosaminyl-1,4-N-acetyl-D- glucosaminyldiphosphoundecaprenol + H+ + UDP  (cytosol)
   Genes: NN54_RS08135

11. UDP-N-acetyl-D-mannosamine oxidoreductase, EC 1.1.1.336
   H2O + 2 NAD+ + UDP-N-acetyl-D-mannosamine => 3 H+ + 2 NADH + UDP-N-acetyl-D-mannosaminouronate  (cytosol)
   Genes: NN54_RS01195

12. UDP-N-Acetylglucosamine 4-Epimerase, EC 5.1.3.7
   UDP-N-acetyl-alpha-D-glucosamine(2-) <=> UDP-N-acetyl-D-galactosamine(2-)  (cytosol)
   Genes: NN54_RS01370 or NN54_RS01200

13. UDP-N-acetylglucosamine 1-carboxyvinyltransferase (EC 2.5.1.7)
   Phosphoenolpyruvate + UDP-N-acetyl-alpha-D-glucosamine(2-) <=> phosphate + UDP-N-acetyl-3-O-(1-carboxyvinyl)-D-glucosamine  (cytosol)
   Genes: NN54_RS11300 or NN54_RS11425

Subsystem: Aminosugar metabolism